One subsystem of 638_or_mb1_mdr_rdr_dp_mb2_lib_bz_fix (emmaatlls/git_repository_emma), a genome-scale metabolic model of an organism or community that the file does not name: 3 reactions and 7 genes.
The model file names no subsystems; reactions are grouped by the subsystem or pathway that their identifiers have in BiGG, VMH, KEGG or MetaCyc, so a group may be only a fragment of its pathway.

reaction | equation | compartment | EC | gene rule | PMID
Potassium transport out via proton antiport | H+ [extracellular space] + Potassium [cytosol] → H+ [cytosol] + Potassium [extracellular space] | several | - | PIEJJB_01904 or PIEJJB_01905 or PIEJJB_01907 or PIEJJB_01908 | -
Nitrite transport, extracellular | Nitrite [cytosol] ⇌ Nitrite [extracellular space] | several | - | PIEJJB_02840 or PIEJJB_03312 | -
Cation Diffusion Facilitator (Cdf) Tcdb:2.A.4.2.3 | Zinc [extracellular space] → Zinc [cytosol] | several | - | PIEJJB_03440 | -

Subsystem: Channel-type facilitator